Aminobenzoate degradation - Saccharolobus islandicus LAL14/1
KEGG pathway sic00627
Organism: Saccharolobus islandicus LAL14/1 (Prokaryotes > Archaea > Thermoproteota > Saccharolobus)
Projected from a reference pathway through KEGG orthologs, so not all of it need apply to this organism.
Class: Metabolism > Xenobiotics biodegradation and metabolism

[Reactions]
- Benzoyl phosphate => Benzoate. Benzoyl phosphate + H2O <=> Benzoate + Orthophosphate (R01421, EC 3.6.1.7). Catalysed by acylphosphatase: SiL_1192.
- Phenol => 4-Hydroxybenzoate. 4-Hydroxybenzoate <=> Phenol + CO2 (R01238, EC 4.1.1.61). Catalysed by flavin prenyltransferase: SiL_1556.
- Crotonoyl-CoA => (S)-3-Hydroxybutanoyl-CoA. (S)-3-Hydroxybutanoyl-CoA <=> Crotonoyl-CoA + H2O (R03026, EC 4.2.1.17). Catalysed by enoyl-CoA hydratase: SiL_2529.
- Benzamide => Benzoate. Benzamide + H2O <=> Benzoate + Ammonia (R05590, EC 3.5.1.4). Catalysed by amidase: SiL_0331.
